One subsystem of SRR9220342.asm1 (Gibbons-Lab/2021_microbiome_course_data), a genome-scale metabolic model of an organism or community that the file does not name: 7 reactions and 7 genes.
The model file names no subsystems; reactions are grouped by the subsystem or pathway that their identifiers have in BiGG, VMH, KEGG or MetaCyc, so a group may be only a fragment of its pathway.

- ATP + CoA + Hexadecanoate (n-C16:0) => AMP + Palmitoyl-CoA (n-C16:0CoA) + Diphosphate in the cytosol. Fatty acid  CoA ligase  hexadecanoate (EC 6.2.1.3), encoded by k141_187_158 or k141_187_263 or k141_27_8 or k141_53_39 or k141_67_15 or k141_93_153.
- ATP + CoA + Hexadecenoate (n-C16:1) => AMP + Hexadecenoyl-CoA (n-C16:1CoA) + Diphosphate in the cytosol. Fatty acid  CoA ligase  hexadecenoate, encoded by k141_187_158 or k141_187_263 or k141_27_8 or k141_67_15 or k141_93_153.
- ATP + CoA + Octadecanoate (n-C18:0) => AMP + Diphosphate + Stearoyl-CoA (n-C18:0CoA) in the cytosol. Fatty acid  CoA ligase  octadecanoate (EC 6.2.1.3), encoded by k141_187_158 or k141_27_8 or k141_67_15 or k141_93_153.
- ATP + CoA + Octadecenoate (n-C18:1) => AMP + Octadecenoyl-CoA (n-C18:1CoA) + Diphosphate in the cytosol. Fatty acid  CoA ligase  octadecenoate, encoded by k141_187_158 or k141_187_263 or k141_27_8 or k141_34_40 or k141_53_39 or k141_67_15 or k141_93_153.
- ATP + CoA + Vaccenic acid => AMP + Diphosphate + Vaccenyl coenzyme A in the cytosol. Fatty-acid--CoA ligase, encoded by k141_187_158.
- ATP + CoA + Linoleic acid (all cis C18:2) n-6 => AMP + Linoleic coenzyme A + Diphosphate in the cytosol. Linoleic acid:CoA ligase (AMP-forming) (EC 6.2.1.3), encoded by k141_187_158 or k141_27_8 or k141_67_15 or k141_93_153.
- ATP + CoA + Octanoate (n-C8:0) => AMP + Octanoyl-CoA (n-C8:0CoA) + Diphosphate in the cytosol. Fatty-acid--CoA ligase (octanoate) (EC 6.2.1.3), encoded by k141_187_158 or k141_27_8 or k141_53_39 or k141_67_15 or k141_93_153.

Subsystem: Fatty acid activation